Path2Models BMID000000140882: Purine metabolism
Organism: Streptococcus pyogenes serotype M1 (strain ATCC BAA-947 / MGAS5005)
94 reactions and 117 genes.
The model assigns no subsystems; reactions are grouped by the KEGG pathway of their KEGG reaction, so a group may be only a fragment of its pathway. Arrows are two-way because the pipeline did not curate directions.

reaction | equation | compartment | EC | gene rule | PMID
MNXR4545_i: ATP:pyruvate 2-O-phosphotransferase | pyruvate + ATP <=> H(+) + ADP + phosphoenolpyruvate | intracellular | 2.7.1.40 | M5005_Spy_0988 or M5005_Spy_0670 or M5005_Spy_0774 or M5005_Spy_0775 or MetaCyc_GHFC_1047_MONOMER | -
MNXR59149_i: GTP:pyruvate 2-O-phosphotransferase | H(+) + pyruvate + GTP <=> H(+) + GDP(2-) + phosphoenolpyruvate | intracellular | 2.7.1.40 | M5005_Spy_0988 or M5005_Spy_0670 or M5005_Spy_0774 or M5005_Spy_0775 | -
MNXR55888_i: 2'-Deoxyguanosine 5'-diphosphate:oxidized-thioredoxin 2'-oxidoreductase | thioredoxin + GDP(2-) <=> thioredoxin disulfide + H2O + dGDP | intracellular | 1.17.4.1 | M5005_Spy_0347 or M5005_Spy_0349 or M5005_Spy_1123 or M5005_Spy_1124 | -
MNXR55214_i: ATP:dGMP phosphotransferase | dGDP + ADP <=> ATP + dGMP(2-) | intracellular | 2.7.4.12, 2.7.4.8 | M5005_Spy_1341 | -
MNXR3881_i: 2'-Deoxyguanosine 5'-monophosphate phosphohydrolase | H2O + dGMP(2-) <=> 2'-deoxyguanosine + phosphate | intracellular | 3.1.3.2, 3.1.3.31, 3.1.3.5, 3.1.3.6, 3.6.1.11 | M5005_Spy_0678 | -
MNXR4525_i: Deoxyguanosine:orthophosphate ribosyltransferase | guanine + 2-deoxy-alpha-D-ribose 1-phosphate(2-) <=> 2'-deoxyguanosine + phosphate | intracellular | 2.4.2.1, 2.4.2.4 | M5005_Spy_0698 or M5005_Spy_0699 or MetaCyc_GHFC_754_MONOMER or MetaCyc_GHFC_755_MONOMER | -
MNXR1527_i: ATP:deoxyguanosine 5'-phosphotransferase | H(+) + dGMP(2-) + ADP <=> ATP + 2'-deoxyguanosine | intracellular | 2.7.1.113, 2.7.1.74 | M5005_Spy_0678 or MetaCyc_GHFC_153_MONOMER | -
MNXR3905_i: dGTP triphosphohydrolase | H2O + dGTP(3-) <=> H(+) + triphosphate(4-) + 2'-deoxyguanosine | intracellular | 3.1.5.1 | MetaCyc_GHFC_569_MONOMER | -
MNXR3894_i: 2'-Deoxyguanosine 5'-triphosphate diphosphohydrolase | H2O + dGTP(3-) <=> H(+) + diphosphate(3-) + dGMP(2-) | intracellular | 3.5.4.25, 3.6.1.-, 3.6.1.19, 3.6.1.23, 3.6.1.55, 3.6.1.56 | M5005_Spy_0304 | -
MNXR55597_i: 5-phosphoribosylamine:diphosphate phospho-alpha-D-ribosyltransferase (glutamate-amidating) | H2O + L-glutamine zwitterion + 5-phosphoribosyl diphosphate <=> diphosphate(3-) + 5-phosphonato-D-ribosylaminium(1-) + L-glutamate | intracellular | 2.4.2.14 | M5005_Spy_0024 or MetaCyc_GHFC_58_MONOMER | -
MNXR32727_i: Xanthosine-5'-phosphate:L-glutamine amido-ligase (AMP-forming) | H2O + 5'-xanthylate(2-) + ATP + L-glutamine zwitterion <=> 2 H(+) + diphosphate(3-) + GMP(3-) + AMP + L-glutamate | intracellular | 6.3.4.1, 6.3.5.2 | M5005_Spy_0919 or MetaCyc_GHFC_978_MONOMER | -
MNXR55855_i: 5'-Phosphoribosylformylglycinamide:L-glutamine amido-ligase (ADP-forming) | H2O + ATP + L-glutamine zwitterion + N(2)-formyl-N(1)-(5-phospho-D-ribosyl)glycinamide(2-) <=> H(+) + 2-(Formamido)-N1-(5-prime-phosphoribosyl)acetamidine + ADP + L-glutamate + phosphate | intracellular | 6.3.5.3 | M5005_Spy_0023 or MetaCyc_GHFC_57_MONOMER | -
MNXR55853_i: 2-(Formamido)-N1-(5-phosphoribosyl)acetamidine cyclo-ligase (ADP-forming) | H(+) + ATP + 2-(Formamido)-N1-(5-prime-phosphoribosyl)acetamidine <=> H(+) + 5-amino-1-(5-phosphonato-D-ribosyl)imidazol-3-ium + ADP + phosphate | intracellular | 6.3.3.1 | M5005_Spy_0025 or MetaCyc_GHFC_59_MONOMER | -
MNXR590_i: 5-amino-1-(5-phospho-D-ribosyl)imidazole:carbon-dioxide ligase (ADP-forming) | 2 H(+) + 5-carboxylatoamino-1-(5-O-phosphonato-D-ribosyl)imidazole(3-) + ADP + phosphate <=> ATP + 5-amino-1-(5-phosphonato-D-ribosyl)imidazol-3-ium + bicarbonate | intracellular | 6.3.4.18 | M5005_Spy_0031 or MetaCyc_GHFC_65_MONOMER | -
MNXR592_i: 1-(5-phospho-D-ribosyl)-5-amino-4-imidazolecarboxylate carboxy-lyase | 2 H(+) + 5-amino-1-(5-phosphonato-D-ribosyl)imidazole-4-carboxylate <=> CO(2) + 5-amino-1-(5-phosphonato-D-ribosyl)imidazol-3-ium | intracellular | 4.1.1.21 | MetaCyc_GHFC_64_MONOMER or MetaCyc_GHFC_65_MONOMER | -
MNXR1064_i: ATP:carbamate phosphotransferase | 2 H(+) + carbamoyl phosphate(2-) + ADP <=> CO(2) + NH4(+) + ATP | intracellular | 2.7.2.2 | M5005_Spy_1270 or MetaCyc_GHFC_1329_MONOMER | -
MNXR56368_i: R04732 | H(+) + CO(2) + 4-aminoimidazole <=> H(+) + 5-Amino-4-imidazole carboxylate | intracellular | 4.1.1.- | - | -
MNXR56136_i: R04857 | H(+) + H(+) + H2O + 4-ureido-5-imidazole carboxylate <=> CO(2) + NH4(+) + 5-Amino-4-imidazole carboxylate | intracellular | 3.5.3.- | - | -
MNXR2787_i: inosine-5'-phosphate:NADP+ oxidoreductase (aminating) | 2 H(+) + GMP(3-) + NADPH <=> IMP(2-) + NH4(+) + NADP(+) | intracellular | 1.6.6.8, 1.7.1.7 | M5005_Spy_0857 or MetaCyc_GHFC_916_MONOMER | -
MNXR54990_i: IMP:L-aspartate ligase (GDP-forming) | H(+) + IMP(2-) + L-aspartate(1-) + GTP <=> 2 H(+) + GDP(2-) + N(6)-(1,2-dicarboxylatoethyl)-AMP(4-) + phosphate | intracellular | 6.3.4.4 | M5005_Spy_0136 or MetaCyc_GHFC_186_MONOMER | -
MNXR514_i: N6-(1,2-dicarboxyethyl)AMP AMP-lyase (fumarate-forming) | AMP + fumarate(2-) <=> N(6)-(1,2-dicarboxylatoethyl)-AMP(4-) | intracellular | 4.3.2.2 | M5005_Spy_0033 or MetaCyc_GHFC_67_MONOMER | -
MNXR55568_i: ATP:GMP phosphotransferase | H(+) + GMP(3-) + ATP <=> GDP(2-) + ADP | intracellular | 2.7.4.8 | M5005_Spy_1341 or MetaCyc_GHFC_1412_MONOMER | -
MNXR55843_i: guanosine-3',5'-bis(diphosphate) 3'-diphosphohydrolase | H(+) + guanosine 3',5'-bis(diphosphate) + H2O <=> diphosphate(3-) + GDP(2-) | intracellular | 3.1.7.2 | M5005_Spy_1686 or MetaCyc_GHFC_1765_MONOMER | -
MNXR59154_i: polyribonucleotide:phosphate guanylyltransferase | A 3'-phosphopolynucleotide + phosphate <=> GDP(2-) + A 3'-phosphopolynucleotide | intracellular | 2.7.7.8 | M5005_Spy_1660 | -
MNXR59152_i: polyribonucleotide:phosphate adenylyltransferase | A 3'-phosphopolynucleotide + phosphate <=> A 3'-phosphopolynucleotide + ADP | intracellular | 2.7.7.8 | M5005_Spy_1660 | -
MNXR59150_i: ATP:polynucleotide adenylyltransferase | ATP + A 3'-phosphopolynucleotide <=> diphosphate(3-) + A 3'-phosphopolynucleotide | intracellular | 2.7.7.19, 2.7.7.48, 2.7.7.6 | M5005_Spy_0070 or M5005_Spy_0083 or M5005_Spy_0084 or M5005_Spy_1340 or M5005_Spy_1611 | -
MNXR59156_i: GTP:RNA guanylyltransferase (DNA-directed) | A 3'-phosphopolynucleotide + GTP <=> diphosphate(3-) + A 3'-phosphopolynucleotide | intracellular | 2.7.7.48, 2.7.7.6 | M5005_Spy_0070 or M5005_Spy_0083 or M5005_Spy_0084 or M5005_Spy_1340 or M5005_Spy_1611 | -
MNXR14582_i: Deoxyadenosine 5'-triphosphate:DNA deoxynucleotidyltransferase (DNA-directed) | diphosphate(3-) + DNA <=> dATP + DNA | intracellular | 2.7.7.7 | M5005_Spy_0002 or M5005_Spy_0159 or M5005_Spy_0331 or M5005_Spy_0990 or M5005_Spy_1112 or M5005_Spy_1146 or M5005_Spy_1582 or M5005_Spy_1672 | -
MNXR4645_i: 2'-Deoxyadenosine 5'-triphosphate:oxydized-thioredoxin 2'-oxidoreductase | thioredoxin + ATP <=> thioredoxin disulfide + H2O + dATP | intracellular | 1.17.4.2 | M5005_Spy_0925 or M5005_Spy_1793 | -
MNXR55765_i: ATP:dADP phosphotransferase | ATP + dADP <=> dATP + ADP | intracellular | 2.7.4.6 | M5005_Spy_0670 or M5005_Spy_0774 or M5005_Spy_0775 or M5005_Spy_0988 or MetaCyc_GHFC_726_MONOMER or MetaCyc_GHFC_833_MONOMER or MetaCyc_GHFC_834_MONOMER | -
MNXR59224_i: dATP:pyruvate 2-O-phosphotransferase | pyruvate + dATP <=> H(+) + dADP + phosphoenolpyruvate | intracellular | 2.7.1.40 | M5005_Spy_0988 or M5005_Spy_0670 or M5005_Spy_0774 or M5005_Spy_0775 | -
MNXR55886_i: 2'-Deoxyadenosine 5'-diphosphate:oxidized-thioredoxin 2'-oxidoreductase | thioredoxin + ADP <=> thioredoxin disulfide + H2O + dADP | intracellular | 1.17.4.1 | M5005_Spy_0347 or M5005_Spy_0349 or M5005_Spy_1123 or M5005_Spy_1124 or MetaCyc_GHFC_402_MONOMER or MetaCyc_GHFC_404_MONOMER or MetaCyc_GHFC_1182_MONOMER or MetaCyc_GHFC_1183_MONOMER | -
MNXR55198_i: ATP:dAMP phosphotransferase | dADP + ADP <=> ATP + dAMP | intracellular | 2.7.4.11, 2.7.4.3 | M5005_Spy_0065 | -
MNXR3879_i: 2'-Deoxyadenosine 5'-monophosphate phosphohydrolase | H2O + dAMP <=> 2'-deoxyadenosine + phosphate | intracellular | 3.1.3.5 | M5005_Spy_0678 or M5005_Spy_0103 | -
MNXR1405_i: ATP:deoxyadenosine 5'-phosphotransferase | H(+) + dAMP + ADP <=> ATP + 2'-deoxyadenosine | intracellular | 2.7.1.74, 2.7.1.76 | M5005_Spy_0103 or M5005_Spy_0678 | -
MNXR4523_i: Deoxyadenosine:orthophosphate ribosyltransferase | adenine + 2-deoxy-alpha-D-ribose 1-phosphate(2-) <=> 2'-deoxyadenosine + phosphate | intracellular | 2.4.2.1, 2.4.2.4 | M5005_Spy_0698 or M5005_Spy_0699 | -
MNXR1403_i: Deoxyadenosine aminohydrolase | H(+) + H2O + 2'-deoxyadenosine <=> NH4(+) + 2'-deoxyinosine | intracellular | 3.5.4.17, 3.5.4.4 | - | -
MNXR4527_i: Deoxyinosine:orthophosphate ribosyltransferase | hypoxanthine + 2-deoxy-alpha-D-ribose 1-phosphate(2-) <=> phosphate + 2'-deoxyinosine | intracellular | 2.4.2.1, 2.4.2.4 | M5005_Spy_0698 or M5005_Spy_0699 or MetaCyc_GHFC_754_MONOMER or MetaCyc_GHFC_755_MONOMER | -
MNXR2788_i: Xanthosine-5'-phosphate:ammonia ligase (AMP-forming) | 2 H(+) + diphosphate(3-) + GMP(3-) + AMP <=> NH4(+) + 5'-xanthylate(2-) + ATP | intracellular | 6.3.4.1, 6.3.5.2 | M5005_Spy_0919 or MetaCyc_GHFC_978_MONOMER | -
MNXR466_i: Adenosine aminohydrolase | H(+) + H2O + adenosine <=> NH4(+) + inosine | intracellular | 3.5.4.4 | - | -
MNXR3873_i: Inosine 5'-monophosphate phosphohydrolase | inosine + phosphate <=> IMP(2-) + H2O | intracellular | 3.1.3.1, 3.1.3.31, 3.1.3.5 | M5005_Spy_0678 or MetaCyc_GHFC_734_MONOMER | -
MNXR3100_i: IMP:NAD+ oxidoreductase | H(+) + NADH(2-) + 5'-xanthylate(2-) <=> IMP(2-) + H2O + NAD(+) | intracellular | 1.1.1.205 | M5005_Spy_1857 or MetaCyc_GHFC_1938_MONOMER | -
MNXR55640_i: IMP:diphosphate phospho-D-ribosyltransferase | hypoxanthine + 5-phosphoribosyl diphosphate <=> diphosphate(3-) + IMP(2-) | intracellular | 2.4.2.8 | M5005_Spy_0012 or MetaCyc_GHFC_12_MONOMER | -
MNXR3904_i: Inosine 5'-triphosphate pyrophosphohydrolase | H2O + ITP(3-) <=> H(+) + diphosphate(3-) + IMP(2-) | intracellular | 3.6.1.-, 3.6.1.19, 3.6.1.8 | M5005_Spy_0304 | -
MNXR3099_i: IMP 1,2-hydrolase (decyclizing) | IMP(2-) + H2O <=> 5-formamido-1-(5-phospho-D-ribosyl)imidazole-4-carboxamide(2-) | intracellular | 2.1.2.3, 3.5.4.10 | M5005_Spy_0027 or MetaCyc_GHFC_61_MONOMER | -
MNXR588_i: 10-Formyltetrahydrofolate:5'-phosphoribosyl-5-amino-4-imidazolecarboxamide formyltransferase | 10-formyltetrahydrofolate(2-) + 5-amino-1-(5-phospho-D-ribosyl)imidazole-4-carboxamide(2-) <=> 5-formamido-1-(5-phospho-D-ribosyl)imidazole-4-carboxamide(2-) + (6S)-5,6,7,8-tetrahydrofolate | intracellular | 2.1.2.3 | M5005_Spy_0027 or M5005_Spy_0026 or M5005_Spy_0927 or M5005_Spy_1774 or MetaCyc_GHFC_61_MONOMER | -
MNXR589_i: 5-formaminoimidazole-4-carboxamide-1-beta-D-ribofuranosyl 5'-monophosphate synthetase | ATP + 5-amino-1-(5-phospho-D-ribosyl)imidazole-4-carboxamide(2-) + formate <=> 5-formamido-1-(5-phospho-D-ribosyl)imidazole-4-carboxamide(2-) + ADP + phosphate | intracellular | 6.3.4.- | M5005_Spy_0027 | -
MNXR2551_i: 10-Formyltetrahydrofolate:5'-phosphoribosylglycinamide formyltransferase | H(+) + N(2)-formyl-N(1)-(5-phospho-D-ribosyl)glycinamide(2-) + (6S)-5,6,7,8-tetrahydrofolate <=> 10-formyltetrahydrofolate(2-) + N(1)-(5-phospho-D-ribosyl)glycinamide(1-) | intracellular | 2.1.2.2 | M5005_Spy_0026 or M5005_Spy_0027 or M5005_Spy_0927 or M5005_Spy_1774 or MetaCyc_GHFC_60_MONOMER | -
MNXR4421_i: 5-Phospho-D-ribosylamine:glycine ligase (ADP-forming) | H(+) + N(1)-(5-phospho-D-ribosyl)glycinamide(1-) + ADP + phosphate <=> glycine + ATP + 5-phosphonato-D-ribosylaminium(1-) | intracellular | 6.3.4.13 | M5005_Spy_0029 or MetaCyc_GHFC_63_MONOMER | -
MNXR6198_i: 5-Formiminotetrahydrofolate:glycine N-formiminotransferase | glycine + 5-formimidoyltetrahydrofolate(2-) <=> N-formimidoylglycine zwitterion + (6S)-5,6,7,8-tetrahydrofolate | intracellular | 2.1.2.4 | M5005_Spy_1772 or MetaCyc_GHFC_242_MONOMER | -
MNXR56494_i: 5'-Inosinate phosphoribohydrolase | hypoxanthine + D-ribose 5-phosphate <=> IMP(2-) + H2O | intracellular | 3.2.2.12 | M5005_Spy_0012 | -
MNXR54984_i: AMP:diphosphate phospho-D-ribosyltransferase | adenine + 5-phosphoribosyl diphosphate <=> diphosphate(3-) + AMP | intracellular | 2.4.2.7, 2.4.2.8 | M5005_Spy_0728 or MetaCyc_GHFC_787_MONOMER | -
MNXR56050_i: XMP:pyrophosphate phosphoribosyltransferase | 9H-xanthine + 5-phosphoribosyl diphosphate <=> diphosphate(3-) + 5'-xanthylate(2-) | intracellular | 2.4.2.22, 2.4.2.8 | M5005_Spy_0012 or M5005_Spy_0858 or MetaCyc_GHFC_917_MONOMER | -
MNXR55611_i: GMP:diphosphate 5-phospho-alpha-D-ribosyltransferase | guanine + 5-phosphoribosyl diphosphate <=> diphosphate(3-) + GMP(3-) | intracellular | 2.4.2.22, 2.4.2.7, 2.4.2.8 | M5005_Spy_0012 or M5005_Spy_0858 or M5005_Spy_0728 or MetaCyc_GHFC_12_MONOMER | -
MNXR3882_i: Guanosine 5'-monophosphate phosphohydrolase | guanosine + phosphate <=> GMP(3-) + H2O | intracellular | 3.1.3.1, 3.1.3.2, 3.1.3.25, 3.1.3.31, 3.1.3.5, 3.1.3.6, 3.6.1.11 | M5005_Spy_0678 or MetaCyc_GHFC_734_MONOMER | -
MNXR3897_i: GTP diphosphohydrolase (diphosphate-forming) | H2O + GTP <=> H(+) + diphosphate(3-) + GMP(3-) | intracellular | 3.5.4.25, 3.6.1.19, 3.6.1.55, 3.6.1.8, 3.6.1.9 | M5005_Spy_0304 | -
MNXR6659_i: P1,P4-bis(5'-guanosyl)-tetraphosphate guanylylhydrolase | 2 H(+) + GMP(3-) + GTP <=> P(1),P(4)-bis(5'-guanosyl) tetraphosphate(4-) + H2O | intracellular | 3.6.1.17 | M5005_Spy_0080 or MetaCyc_GHFC_130_MONOMER or MetaCyc_GHFC_1544_MONOMER | -
MNXR14583_i: Deoxyguanosine 5'-triphosphate:DNA deoxynucleotidyltransferase (DNA-directed) | diphosphate(3-) + DNA <=> dGTP(3-) + DNA | intracellular | 2.7.7.7 | M5005_Spy_0002 or M5005_Spy_0159 or M5005_Spy_0331 or M5005_Spy_0990 or M5005_Spy_1112 or M5005_Spy_1146 or M5005_Spy_1582 or M5005_Spy_1672 | -
MNXR55762_i: ATP:dGDP phosphotransferase | H(+) + ATP + dGDP <=> dGTP(3-) + ADP | intracellular | 2.7.4.6 | M5005_Spy_0670 or M5005_Spy_0774 or M5005_Spy_0775 or M5005_Spy_0988 or MetaCyc_GHFC_726_MONOMER or MetaCyc_GHFC_833_MONOMER or MetaCyc_GHFC_834_MONOMER | -
MNXR4647_i: 2'-Deoxyguanosine 5'-triphosphate:oxydized-thioredoxin 2'-oxidoreductase | thioredoxin + GTP <=> thioredoxin disulfide + H2O + dGTP(3-) | intracellular | 1.17.4.2 | M5005_Spy_0925 or M5005_Spy_1793 | -
MNXR59293_i: dGTP:pyruvate 2-O-phosphotransferase | pyruvate + dGTP(3-) <=> H(+) + dGDP + phosphoenolpyruvate | intracellular | 2.7.1.40 | M5005_Spy_0988 or M5005_Spy_0670 or M5005_Spy_0774 or M5005_Spy_0775 | -
MNXR3896_i: XTP pyrophosphohydrolase | H(+) + diphosphate(3-) + 5'-xanthylate(2-) <=> XTP(3-) + H2O | intracellular | 3.6.1.-, 3.6.1.19 | M5005_Spy_0304 | -
MNXR59404_i: P1,P4-Bis(5'-nucleosyl)-tetraphosphate nucleotidohydrolase | H2O + XppppX <=> H(+) + XTP(3-) + 5'-xanthylate(2-) | intracellular | 3.6.1.17 | M5005_Spy_0080 | -
MNXR3872_i: Xanthosine 5'-phosphate phosphohydrolase | H2O + 5'-xanthylate(2-) <=> xanthosine + phosphate | intracellular | 3.1.3.5 | M5005_Spy_0678 or MetaCyc_GHFC_734_MONOMER | -
MNXR4528_i: Xanthosine:orthophosphate ribosyltransferase | 9H-xanthine + alpha-D-ribose 1-phosphate(2-) <=> xanthosine + phosphate | intracellular | 2.4.2.-, 2.4.2.1 | M5005_Spy_0698 or M5005_Spy_0699 or MetaCyc_GHFC_754_MONOMER or MetaCyc_GHFC_755_MONOMER | -
MNXR55792_i: 2'-Deoxyinosine-5'-triphosphate pyrophosphohydrolase | dITP + H2O <=> H(+) + diphosphate(3-) + dIMP | intracellular | 3.6.1.-, 3.6.1.19 | M5005_Spy_0304 | -
MNXR54985_i: 1-(5'-Phosphoribosyl)-5-amino-4-imidazolecarboxamide:pyrophosphate phosphoribosyltransferase | 5-phosphoribosyl diphosphate + 5-amino-4-imidazolecarboxyamide <=> diphosphate(3-) + 5-amino-1-(5-phospho-D-ribosyl)imidazole-4-carboxamide(2-) | intracellular | 2.4.2.7 | M5005_Spy_0728 | -
MNXR515_i: 1-(5'-Phosphoribosyl)-5-amino-4-(N-succinocarboxamide)-imidazole AMP-lyase | (2S)-2-[5-amino-1-(5-O-phosphonato-beta-D-ribosyl)imidazole-4-carboxamido]succinate <=> 5-amino-1-(5-phospho-D-ribosyl)imidazole-4-carboxamide(2-) + fumarate(2-) | intracellular | 4.3.2.2 | M5005_Spy_0033 or MetaCyc_GHFC_67_MONOMER | -
MNXR485_i: ATP diphosphate-lyase (cyclizing; 3',5'-cyclic-AMP-forming) | ATP <=> diphosphate(3-) + 3',5'-cyclic AMP(1-) | intracellular | 4.6.1.1 | MetaCyc_GHFC_905_MONOMER | -
MNXR4526_i: inosine:phosphate alpha-D-ribosyltransferase | hypoxanthine + alpha-D-ribose 1-phosphate(2-) <=> inosine + phosphate | intracellular | 2.4.2.1, 2.4.2.15, 2.4.2.44 | M5005_Spy_0698 or M5005_Spy_0699 or MetaCyc_GHFC_754_MONOMER or MetaCyc_GHFC_755_MONOMER | -
MNXR2844_i: Guanine aminohydrolase | H(+) + H2O + guanine <=> NH4(+) + 9H-xanthine | intracellular | 3.5.4.3 | - | -
MNXR56288_i: R02141 | H(+) + 4-ureido-5-imidazole carboxylate <=> 9H-xanthine + H2O | intracellular | 3.5.2.- | - | -
MNXR55757_i: ATP:GDP phosphotransferase | H(+) + GTP + ADP <=> ATP + GDP(2-) | intracellular | 2.7.4.6, 2.7.4.8 | M5005_Spy_0670 or M5005_Spy_0774 or M5005_Spy_0775 or M5005_Spy_0988 | -
MNXR55786_i: GTP phosphohydrolase | H(+) + H2O + GTP <=> H(+) + GDP(2-) + phosphate | intracellular | 3.6.1.15, 3.6.1.3, 3.6.1.5, 3.6.5.-, 3.6.5.1, 3.6.5.2, 3.6.5.3, 3.6.5.4, 3.6.5.5, 3.6.5.6, 3.6.5.n1 | MetaCyc_GHFC_1147_MONOMER or MetaCyc_GHFC_563_MONOMER | -
MNXR6856_i: (S)-Ureidoglycolate:NADP+ oxidoreductase | H(+) + oxalurate + NADPH <=> (-)-ureidoglycolate + NADP(+) | intracellular | 1.1.1.154 | - | -
MNXR55861_i: ATP:D-ribose-5-phosphate diphosphotransferase | H(+) + AMP + 5-phosphoribosyl diphosphate <=> ATP + D-ribose 5-phosphate | intracellular | 2.7.6.1 | M5005_Spy_0018 or M5005_Spy_0845 or MetaCyc_GHFC_52_MONOMER or MetaCyc_GHFC_904_MONOMER | -
MNXR55844_i: D-Ribose 1,5-phosphomutase | alpha-D-ribose 1-phosphate(2-) <=> D-ribose 5-phosphate | intracellular | 5.4.2.2, 5.4.2.7 | M5005_Spy_0696 or M5005_Spy_0938 or MetaCyc_GHFC_752_MONOMER | -
MNXR54983_i: ADP-ribose ribophosphohydrolase | H2O + ADP-D-ribose <=> 2 H(+) + AMP + D-ribose 5-phosphate | intracellular | 3.6.1.-, 3.6.1.13, 3.6.1.21, 3.6.1.53 | M5005_Spy_0363 | -
MNXR4425_i: 1-(5-Phosphoribosyl)-5-amino-4-carboxyimidazole:L-aspartate ligase (ADP-forming) | H(+) + (2S)-2-[5-amino-1-(5-O-phosphonato-beta-D-ribosyl)imidazole-4-carboxamido]succinate + ADP + phosphate <=> ATP + L-aspartate(1-) + 5-amino-1-(5-phosphonato-D-ribosyl)imidazole-4-carboxylate | intracellular | 6.3.2.6 | M5005_Spy_0022 or MetaCyc_GHFC_56_MONOMER | -
MNXR591_i: 5-carboxyamino-1-(5-phospho-D-ribosyl)imidazole carboxymutase | 5-amino-1-(5-phosphonato-D-ribosyl)imidazole-4-carboxylate <=> 5-carboxylatoamino-1-(5-O-phosphonato-D-ribosyl)imidazole(3-) | intracellular | 5.4.99.18 | M5005_Spy_0030 or MetaCyc_GHFC_64_MONOMER | -
MNXR883_i: ATP:ADP phosphatransferase | ATP + ADP <=> ATP + ADP | intracellular | 2.4.2.12, 2.7.4.6, 3.6.4.10 | M5005_Spy_0670 or M5005_Spy_0774 or M5005_Spy_0775 or M5005_Spy_0988 | -
MNXR479_i: ATP:AMP phosphotransferase | AMP + ATP <=> 2 ADP | intracellular | 2.7.4.3 | M5005_Spy_0065 or MetaCyc_GHFC_99_MONOMER | -
MNXR55766_i: ATP:IDP phosphotransferase | H(+) + ATP + IDP <=> ITP(3-) + ADP | intracellular | 2.7.4.6 | M5005_Spy_0670 or M5005_Spy_0774 or M5005_Spy_0775 | -
MNXR735_i: P1,P4-bis(5'-adenosyl)-tetraphosphate adenylohydrolase | 2 H(+) + AMP + ATP <=> P(1),P(4)-bis(5'-adenosyl) tetraphosphate(4-) + H2O | intracellular | 3.6.1.17, 3.6.1.61 | M5005_Spy_0080 | -
MNXR55758_i: ATP:dIDP phosphotransferase | dIDP + ATP <=> dITP + ADP | intracellular | 2.7.4.6 | M5005_Spy_0670 or M5005_Spy_0774 or M5005_Spy_0775 | -
MNXR892_i: ATP phosphohydrolase | H2O + ATP <=> H(+) + ADP + phosphate | intracellular | 3.6.3.6 | M5005_Spy_0126 or M5005_Spy_0127 or M5005_Spy_0128 or M5005_Spy_0129 or M5005_Spy_0130 or M5005_Spy_0131 or M5005_Spy_0132 or M5005_Spy_0133 or MetaCyc_GHFC_465_MONOMER or MetaCyc_GHFC_1548_MONOMER or MetaCyc_GHFC_1036_MONOMER | -
MNXR486_i: ATP:adenosine 5'-phosphotransferase | H(+) + AMP + ADP <=> adenosine + ATP | intracellular | 2.7.1.20, 2.7.1.74 | M5005_Spy_0678 | -
MNXR3880_i: Adenosine 5'-monophosphate phosphohydrolase | adenosine + phosphate <=> AMP + H2O | intracellular | 3.1.3.1, 3.1.3.2, 3.1.3.31, 3.1.3.5, 3.1.3.6, 3.6.1.11, 3.6.1.5, 3.6.1.9 | M5005_Spy_0678 or MetaCyc_GHFC_734_MONOMER | -
MNXR4522_i: Adenosine:phosphate alpha-D-ribosyltransferase | adenosine + phosphate <=> adenine + alpha-D-ribose 1-phosphate(2-) | intracellular | 2.4.2.1, 2.4.2.28 | M5005_Spy_0698 or M5005_Spy_0699 or MetaCyc_GHFC_754_MONOMER or MetaCyc_GHFC_755_MONOMER | -
MNXR56080_i: Adenosine ribohydrolase | H2O + adenosine <=> adenine + beta-D-ribose | intracellular | 3.2.2.1, 3.2.2.7, 3.2.2.8 | M5005_Spy_0698 or M5005_Spy_0699 | -
MNXR4524_i: guanosine:phosphate alpha-D-ribosyltransferase | guanine + alpha-D-ribose 1-phosphate(2-) <=> guanosine + phosphate | intracellular | 2.4.2.1, 2.4.2.15 | M5005_Spy_0698 or M5005_Spy_0699 or MetaCyc_GHFC_754_MONOMER or MetaCyc_GHFC_755_MONOMER | -
MNXR55609_i: guanosine 3'-diphosphate 5'-triphosphate 5'-phosphohydrolase | 2 H(+) + guanosine 3',5'-bis(diphosphate) + phosphate <=> H(+) + guanosine 3'-diphosphate 5'-triphosphate + H2O | intracellular | 3.6.1.11, 3.6.1.40 | - | -
MNXR55610_i: ATP:GTP 3'-diphosphotransferase | H(+) + AMP + guanosine 3'-diphosphate 5'-triphosphate <=> ATP + GTP | intracellular | 2.7.6.5 | M5005_Spy_0679 or M5005_Spy_0847 or M5005_Spy_1686 or MetaCyc_GHFC_735_MONOMER or MetaCyc_GHFC_906_MONOMER or MetaCyc_GHFC_1765_MONOMER | -
MNXR4001_i: Carbamoyl-phosphate:oxamate carbamoyltransferase | oxalurate + phosphate <=> carbamoyl phosphate(2-) + oxamate | intracellular | 2.1.3.5 | - | -